Metabolic pathways - Phasianus colchicus (Ring-necked pheasant) (part 8 of 13)
KEGG pathway pcoc01100
Organism: Phasianus colchicus (Ring-necked pheasant) (Eukaryotes > Animals > Birds > Galliformes)
Derived from the reference map by orthology, which does not show that the pathway is active here.

Further reactions
* Mercaptopyruvate <=> L-Cysteine. L-Cysteine + 2-Oxoglutarate <=> Mercaptopyruvate + Glutamate (R00896, EC 2.6.1.1). Catalysed by aspartate aminotransferase, cytoplasmic: GOT1; aspartate aminotransferase, mitochondrial: GOT2.
* Phosphoenolpyruvate <=> Pyruvate. Nucleoside triphosphate + Pyruvate <=> NDP + Phosphoenolpyruvate (R02320, EC 2.7.1.40). Catalysed by pyruvate kinase: PKM.
* Oxaloacetate <=> L-Aspartate. L-Aspartate + H2O + Oxygen <=> Oxaloacetate + Ammonia + Hydrogen peroxide (R00357, EC 1.4.3.2). Catalysed by L-amino-acid oxidase: IL4I1.
* 2-Oxoglutarate <=> Succinyl-CoA. 2-Oxoglutarate + CoA + NAD+ <=> Succinyl-CoA + CO2 + NADH + H+ (R08549, EC 1.2.1.105). Catalysed by 2-oxoglutarate dehydrogenase E1 component: OGDH, OGDHL; dihydrolipoyl dehydrogenase: DLD; 2-oxoglutarate dehydrogenase E2 component (dihydrolipoamide succinyltransferase): DLST.
* D-Glutamate <=> D-Glutamine. D-Glutamine + H2O <=> D-Glutamate + Ammonia (R01579, EC 3.5.1.2). Catalysed by glutaminase: GLS.
* D-Glutamate <=> 5-Oxo-D-proline. D-Glutamate <=> 5-Oxo-D-proline + H2O (R01583, EC 4.2.1.48). Catalysed by D-glutamate cyclase: DGLUCY (116228912).
* trans,trans-Farnesyl diphosphate <=> Squalene. 2 trans,trans-Farnesyl diphosphate + NADPH + H+ <=> Squalene + 2 Diphosphate + NADP+ (R06223, EC 2.5.1.21). Catalysed by farnesyl-diphosphate farnesyltransferase: FDFT1.
* Lanosterol <=> 4,4-Dimethyl-5alpha-cholesta-8,14,24-trien-3beta-ol. Lanosterol + 6 Reduced ferredoxin + 6 H+ + 3 Oxygen <=> 4,4-Dimethyl-5alpha-cholesta-8,14,24-trien-3beta-ol + Formate + 6 Oxidized ferredoxin + 4 H2O (R12323, EC 1.14.15.36). Catalysed by sterol 14alpha-demethylase: CYP51A1.
* Zymosterol <=> 5alpha-Cholesta-7,24-dien-3beta-ol (R04804, EC 5.3.3.5). Catalysed by cholestenol Delta-isomerase: EBP.
* Desmosterol <=> Cholesterol. Cholesterol + NADP+ <=> Desmosterol + H+ + NADPH (R01457, EC 1.3.1.72). Catalysed by Delta24-sterol reductase: DHCR24.
* 7-Dehydrodesmosterol <=> 7-Dehydrocholesterol. 7-Dehydrodesmosterol + NADPH + H+ <=> 7-Dehydrocholesterol + NADP+ (R07507, EC 1.3.1.72). Catalysed by Delta24-sterol reductase: DHCR24.
* Lathosterol <=> 5alpha-Cholesta-7,24-dien-3beta-ol. Lathosterol + NADP+ <=> 5alpha-Cholesta-7,24-dien-3beta-ol + NADPH + H+ (R05703, EC 1.3.1.72). Catalysed by Delta24-sterol reductase: DHCR24.
* 2-Methylpropanoyl-CoA <=> 2-Methylprop-2-enoyl-CoA. 2-Methylpropanoyl-CoA + Acceptor <=> 2-Methylprop-2-enoyl-CoA + Reduced acceptor (R02661, EC 1.3.8.1, 1.3.8.5, 1.3.8.7, 1.3.99.-). Catalysed by butyryl-CoA dehydrogenase: ACADS; acyl-CoA dehydrogenase: ACADM; short-chain 2-methylacyl-CoA dehydrogenase: ACADSB; isobutyryl-CoA dehydrogenase: ACAD8 (116233082).
* 2-Methylprop-2-enoyl-CoA <=> (S)-3-Hydroxyisobutyryl-CoA. 2-Methylprop-2-enoyl-CoA + H2O <=> (S)-3-Hydroxyisobutyryl-CoA (R04224, EC 4.2.1.17). Catalysed by enoyl-CoA hydratase: ECHS1; enoyl-CoA hydratase / 3-hydroxyacyl-CoA dehydrogenase / 3,2-trans-enoyl-CoA isomerase: EHHADH; enoyl-CoA hydratase / long-chain 3-hydroxyacyl-CoA dehydrogenase: HADHA.
* (S)-3-Hydroxyisobutyryl-CoA <=> (S)-3-Hydroxyisobutyrate. (S)-3-Hydroxyisobutyryl-CoA + H2O <=> CoA + (S)-3-Hydroxyisobutyrate (R05064, EC 3.1.2.4). Catalysed by 3-hydroxyisobutyryl-CoA hydrolase: HIBCH.
* (S)-3-Hydroxyisobutyrate <=> (S)-Methylmalonate semialdehyde. (S)-3-Hydroxyisobutyrate + NAD+ <=> (S)-Methylmalonate semialdehyde + NADH + H+ (R05066, EC 1.1.1.31). Catalysed by 3-hydroxyisobutyrate dehydrogenase: HIBADH (116227068).
* (S)-Methylmalonate semialdehyde <=> Propanoyl-CoA. (S)-Methylmalonate semialdehyde + CoA + NAD+ <=> Propanoyl-CoA + CO2 + NADH + H+ (R00935, EC 1.2.1.27). Catalysed by malonate-semialdehyde dehydrogenase (acetylating) / methylmalonate-semialdehyde dehydrogenase: ALDH6A1.
* (S)-Methylmalonate semialdehyde <=> Methylmalonate. (S)-Methylmalonate semialdehyde + NAD+ + H2O <=> Methylmalonate + NADH + H+ (R03869, EC 1.2.1.3). Catalysed by aldehyde dehydrogenase (NAD+): ALDH3A2, ALDH2; aldehyde dehydrogenase family 9 member A1: ALDH9A1; aldehyde dehydrogenase family 7 member A1: ALDH7A1.
* (S)-Methylmalonate semialdehyde <=> Methylmalonate. Methylmalonate + Hydrogen peroxide <=> (S)-Methylmalonate semialdehyde + Oxygen + H2O (R03871, EC 1.2.3.1). Catalysed by aldehyde oxidase: 116233962, 116233971.
* (S)-Methylmalonate semialdehyde <=> L-3-Aminoisobutanoate. L-3-Aminoisobutanoate + 2-Oxoglutarate <=> (S)-Methylmalonate semialdehyde + L-Glutamate (R04188, EC 2.6.1.22). Catalysed by 4-aminobutyrate aminotransferase / (S)-3-amino-2-methylpropionate transaminase: ABAT.
* 2-Methylpropanoyl-CoA <=> [Dihydrolipoyllysine-residue (2-methylpropanoyl)transferase] S-(2-methylpropanoyl)dihydrolipoyllysine. 2-Methylpropanoyl-CoA + Enzyme N6-(dihydrolipoyl)lysine <=> CoA + [Dihydrolipoyllysine-residue (2-methylpropanoyl)transferase] S-(2-methylpropanoyl)dihydrolipoyllysine (R02662, EC 2.3.1.168). Catalysed by 2-oxoisovalerate dehydrogenase E2 component (dihydrolipoyl transacylase): DBT.
* (9Z,12Z,15Z)-Octadecatrienoic acid <=> Phosphatidylcholine. Phosphatidylcholine + H2O <=> 1-Acyl-sn-glycero-3-phosphocholine + (9Z,12Z,15Z)-Octadecatrienoic acid (R07859, EC 3.1.1.4). Catalysed by secretory phospholipase A2: PROCA1 (116227860), PLA2G3 (116228284), 116228315, 116228419, PLA2G12A (116231270), PLA2G12B (116235056), PLA2G10 (116237595), 116242352, 116242489, 116242736, 116242737; cytosolic phospholipase A2: 116228998, 116229000, 116229001, 116229002, 116229029, 116229030, PLA2G4F (116229031), 116229214, 116229215, PLA2G4A (116238666); calcium-independent phospholipase A2: PLA2G6 (116233337).
* Phosphatidylcholine <=> Phosphatidate. Phosphatidylcholine + H2O <=> Phosphatidate + Choline (R01310, EC 3.1.4.4). Catalysed by phospholipase D1/2: PLD1 (116243417); phospholipase D3/4: PLD4 (116228794).
* Phosphatidylcholine <=> Phosphatidylserine. Phosphatidylcholine + L-Serine <=> Phosphatidylserine + Choline (R07377). Catalysed by phosphatidylserine synthase 1: PTDSS1 (116227628).
* Phenylpyruvate <=> 2-Hydroxyphenylacetate. Phenylpyruvate + Oxygen <=> 2-Hydroxyphenylacetate + CO2 (R01372, EC 1.13.11.27). Catalysed by 4-hydroxyphenylpyruvate dioxygenase: HPD.
* Phenylpyruvate <=> 2-Hydroxy-3-phenylpropenoate (R01378, EC 5.3.2.1). Catalysed by phenylpyruvate tautomerase: MIF (116228316).
* L-Phenylalanine <=> Phenylpyruvate. L-Phenylalanine + H2O + Oxygen <=> Phenylpyruvate + Ammonia + Hydrogen peroxide (R00689, EC 1.4.3.2). Catalysed by L-amino-acid oxidase: IL4I1.
* Phenylacetic acid <=> Phenylacetaldehyde. Phenylacetaldehyde + NAD+ + H2O <=> Phenylacetic acid + NADH + H+ (R02536, EC 1.2.1.5). Catalysed by aldehyde dehydrogenase (NAD(P)+): 116237854, 116237855, 116237856.
* Phenylacetic acid <=> Phenylacetaldehyde. Phenylacetaldehyde + NADP+ + H2O <=> Phenylacetic acid + NADPH + H+ (R02537, EC 1.2.1.5). Catalysed by aldehyde dehydrogenase (NAD(P)+): 116237854, 116237855, 116237856.
* 3-Fumarylpyruvate <=> Fumarate + Pyruvate. 3-Fumarylpyruvate + H2O <=> Fumarate + Pyruvate (R01085, EC 3.7.1.5). Catalysed by acylpyruvate hydrolase: FAHD1 (116237629).
* Gentisate aldehyde <=> 2,5-Dihydroxybenzoate. 2,5-Dihydroxybenzoate + Hydrogen peroxide <=> Gentisate aldehyde + Oxygen + H2O (R02657, EC 1.2.3.1). Catalysed by aldehyde oxidase: 116233962, 116233971.
* L-Phenylalanine <=> Phenethylamine. L-Phenylalanine <=> Phenethylamine + CO2 (R00699, EC 4.1.1.28). Catalysed by aromatic-L-amino-acid/L-tryptophan decarboxylase: DDC.
* L-Phenylalanine <=> L-Tyrosine. Tetrahydrobiopterin + L-Phenylalanine + Oxygen <=> Dihydrobiopterin + L-Tyrosine + H2O (R01795, EC 1.14.16.1). Catalysed by phenylalanine-4-hydroxylase: PAH (116226782).
* L-Tyrosine + 3,4-Dihydroxy-L-phenylalanine <=> Dopaquinone. 3,4-Dihydroxy-L-phenylalanine + L-Tyrosine + Oxygen <=> Dopaquinone + 3,4-Dihydroxy-L-phenylalanine + H2O (R02078, EC 1.14.18.1). Catalysed by tyrosinase: TYR.
* 3-(4-Hydroxyphenyl)pyruvate <=> 2-Hydroxy-3-(4-hydroxyphenyl)propenoate (R03342, EC 5.3.2.1). Catalysed by phenylpyruvate tautomerase: MIF.
* 4-Hydroxyphenylacetaldehyde <=> 4-Hydroxyphenylacetate. 4-Hydroxyphenylacetaldehyde + NAD+ + H2O <=> 4-Hydroxyphenylacetate + NADH + H+ (R02695, EC 1.2.1.5). Catalysed by aldehyde dehydrogenase (NAD(P)+): 116237854, 116237855, 116237856.
* 4-Hydroxyphenylacetaldehyde <=> 4-Hydroxyphenylacetate. 4-Hydroxyphenylacetaldehyde + NADP+ + H2O <=> 4-Hydroxyphenylacetate + NADPH + H+ (R02697, EC 1.2.1.5). Catalysed by aldehyde dehydrogenase (NAD(P)+): 116237854, 116237855, 116237856.
* Mandelonitrile <=> Prunasin. Prunasin + H2O <=> Mandelonitrile + D-Glucose (R02558, EC 3.2.1.21). Catalysed by beta-glucosidase: 116230012.
* Prunasin <=> Amygdalin. Prunasin + D-Glucose <=> Amygdalin + H2O (R02985, EC 3.2.1.21). Catalysed by beta-glucosidase: 116230012.
* Quercetin <=> Isoquercitrin. Isoquercitrin + H2O <=> Quercetin + beta-D-Glucose (R13065, EC 3.2.1.21). Catalysed by beta-glucosidase: 116230012.
* 4-Coumaryl alcohol <=> p-Hydroxyphenyl lignin (R04007, EC 1.11.1.7). Catalysed by peroxiredoxin 6: PRDX6 (116230505).
* Coniferyl alcohol <=> Guaiacyl lignin (R02596, EC 1.11.1.7). Catalysed by peroxiredoxin 6: PRDX6.
* Sinapyl alcohol <=> Syringyl lignin (R03919, EC 1.11.1.7). Catalysed by peroxiredoxin 6: PRDX6.
* cis-Aconitate <=> Itaconate. cis-Aconitate <=> Itaconate + CO2 (R02243, EC 4.1.1.6). Catalysed by aconitate decarboxylase: 116229463, ACOD1 (116238891).
* Citrate <=> beta-Citryl-L-glutamate. ATP + Citrate + L-Glutamate <=> ADP + Orthophosphate + beta-Citryl-L-glutamate (R10677, EC 6.3.1.17). Catalysed by beta-citrylglutamate/N-acetylaspartylglutamate synthase: RIMKLB (116240958).
* 3-Phospho-D-glyceroyl phosphate <=> 2,3-Bisphospho-D-glycerate (R01662, EC 5.4.2.4). Catalysed by bisphosphoglycerate/phosphoglycerate mutase: BPGM.
* 2,3-Bisphospho-D-glycerate <=> 3-Phospho-D-glycerate. 2,3-Bisphospho-D-glycerate + Protein histidine <=> 3-Phospho-D-glycerate + Protein N(tau)-phospho-L-histidine (R01516, EC 5.4.2.11). Catalysed by bisphosphoglycerate/phosphoglycerate mutase: BPGM.
* 2,3-Bisphospho-D-glycerate <=> 2-Phospho-D-glycerate. 2,3-Bisphospho-D-glycerate + H2O <=> 2-Phospho-D-glycerate + Orthophosphate (R09532, EC 3.1.3.80). Catalysed by multiple inositol-polyphosphate phosphatase / 2,3-bisphosphoglycerate 3-phosphatase: MINPP1 (116234765).
* D-Ribulose 5-phosphate <=> D-Ribulose. ATP + D-Ribulose <=> ADP + D-Ribulose 5-phosphate (R01526, EC 2.7.1.47). Catalysed by D-ribulokinase: FGGY (116235264).
* GTP <=> GMP. GTP + H2O <=> GMP + Diphosphate (R00426, EC 3.6.1.9). Catalysed by ectonucleotide pyrophosphatase/phosphodiesterase family member 1/3: ENPP3, ENPP1.
* GMP <=> GDP. GDP + H2O <=> GMP + Orthophosphate (R00328, EC 3.6.1.5, 3.6.1.6). Catalysed by apyrase: ENTPD3, ENTPD1, ENTPD8, 116234125, 116234420; ectonucleoside triphosphate diphosphohydrolase 5/6: ENTPD5 (116229389), ENTPD6 (116231490); soluble calcium-activated nucleotidase 1: CANT1 (116232535); ectonucleoside triphosphate diphosphohydrolase 4: ENTPD4 (116238379).
* GDP <=> GTP. GTP + H2O <=> GDP + Orthophosphate (R00335, EC 3.6.1.5). Catalysed by apyrase: ENTPD3, ENTPD1, ENTPD8, 116234125, 116234420.
* Guanosine 3'-diphosphate 5'-triphosphate <=> Guanosine 3',5'-bis(diphosphate). Guanosine 3'-diphosphate 5'-triphosphate + H2O <=> Guanosine 3',5'-bis(diphosphate) + Orthophosphate (R03409, EC 3.6.1.11). Catalysed by exopolyphosphatase: PRUNE1 (116238458).
* GDP <=> GTP. GTP + Pyruvate <=> GDP + Phosphoenolpyruvate (R00430, EC 2.7.1.40). Catalysed by pyruvate kinase: PKM.
* GTP <=> 3',5'-Cyclic GMP. GTP <=> 3',5'-Cyclic GMP + Diphosphate (R00434, EC 4.6.1.1, 4.6.1.2). Catalysed by adenylate cyclase 1: ADCY1 (116228264); adenylate cyclase 2: ADCY2 (116226507); adenylate cyclase 3: ADCY3 (116235620); adenylate cyclase 5: ADCY5 (116227376); adenylate cyclase 7: ADCY7 (116243930); adenylate cyclase 8: ADCY8 (116227752); adenylate cyclase 9: ADCY9 (116230251); guanylate cyclase soluble subunit alpha: GUCY1A2 (116237203), GUCY1A1 (116243161); guanylate cyclase soluble subunit beta: 116230814, GUCY1B1 (116243134); heat-stable enterotoxin receptor: GUCY2C (116233426); guanylate cyclase 2F: GUCY2F (116233919); atrial natriuretic peptide receptor 1: NPR1 (116239573); atrial natriuretic peptide receptor 2: NPR2 (116239692), 116239745.
* 3',5'-Cyclic GMP <=> GMP. 3',5'-Cyclic GMP + H2O <=> GMP (R01234, EC 3.1.4.17, 3.1.4.35). Catalysed by cGMP-inhibited 3',5'-cyclic phosphodiesterase B: PDE3B (116242987); dual 3',5'-cyclic-AMP and -GMP phosphodiesterase 11: PDE11A (116234054); calcium/calmodulin-dependent 3',5'-cyclic nucleotide phosphodiesterase: PDE1A (116234036), PDE1C (116238585), PDE1B (116239665); rod cGMP-specific 3',5'-cyclic phosphodiesterase subunit beta: PDE6B (116239293); cone cGMP-specific 3',5'-cyclic phosphodiesterase subunit alpha': PDE6C (116231771); retinal rod rhodopsin-sensitive cGMP 3',5'-cyclic phosphodiesterase subunit delta: PDE6D (116235378); retinal rod rhodopsin-sensitive cGMP 3',5'-cyclic phosphodiesterase subunit gamma: PDE6G (116232507); retinal cone rhodopsin-sensitive cGMP 3',5'-cyclic phosphodiesterase subunit gamma: PDE6H (116233242); high affinity cGMP-specific 3',5'-cyclic phosphodiesterase 9: PDE9A (116229890); cGMP-specific 3',5'-cyclic phosphodiesterase: PDE5A (116231237); cGMP-dependent 3',5'-cyclic phosphodiesterase: PDE2A (116236479); cAMP and cAMP-inhibited cGMP 3',5'-cyclic phosphodiesterase 10: PDE10A (116242196); cGMP-inhibited 3',5'-cyclic phosphodiesterase A: PDE3A (116231824).
* Guanine <=> GMP. GMP + Diphosphate <=> Guanine + 5-Phospho-alpha-D-ribose 1-diphosphate (R01229, EC 2.4.2.8). Catalysed by hypoxanthine phosphoribosyltransferase: HPRT1 (116229631), 116243664.
* Xanthine <=> Xanthosine 5'-phosphate. Xanthosine 5'-phosphate + Diphosphate <=> Xanthine + 5-Phospho-alpha-D-ribose 1-diphosphate (R02142, EC 2.4.2.8). Catalysed by hypoxanthine phosphoribosyltransferase: HPRT1, 116243664.
* Xanthosine 5'-phosphate <=> Xanthosine. Xanthosine 5'-phosphate + H2O <=> Xanthosine + Orthophosphate (R02719, EC 3.1.3.5). Catalysed by 5'-nucleotidase: NT5C1A, 116231320, NT5C2, NT5M, NT5C1B, 116243050; 5'-nucleotidase: NT5E.
* Xanthosine <=> Xanthine. Xanthosine + Orthophosphate <=> Xanthine + alpha-D-Ribose 1-phosphate (R02297, EC 2.4.2.1). Catalysed by purine-nucleoside phosphorylase: PNP.
* 1,7-Dimethylxanthine <=> 5-Acetylamino-6-formylamino-3-methyluracil (R07940, EC 2.3.1.5). Catalysed by arylamine N-acetyltransferase: 116244056, 116244057, 116244058.
* 1,7-Dimethylxanthine <=> 1,7-Dimethyluric acid. 1,7-Dimethylxanthine + Oxygen + H2O <=> 1,7-Dimethyluric acid + Hydrogen peroxide (R07977, EC 1.17.3.2). Catalysed by xanthine dehydrogenase/oxidase: XDH.
* dGTP <=> dGMP. dGTP + H2O <=> dGMP + Diphosphate (R01855, EC 3.6.1.-). Catalysed by XTP/dITP diphosphohydrolase: ITPA (116230496).
* Deoxyguanosine <=> dGMP. ATP + Deoxyguanosine <=> ADP + dGMP (R01967, EC 2.7.1.113). Catalysed by deoxycitidine/deoxyadenosine/deoxyguanosine kinase: DCK (116231179), 116232174; deoxyguanosine kinase: DGUOK (116234496).
* Deoxyguanosine <=> dGMP. dGMP + H2O <=> Deoxyguanosine + Orthophosphate (R01968, EC 3.1.3.5, 3.1.3.89). Catalysed by 5'-nucleotidase: NT5C1A, 116231320, NT5C2, NT5M, NT5C1B, 116243050; 5'-deoxynucleotidase: HDDC2 (116240606); 5'-nucleotidase: NT5E.
* Deoxyguanosine <=> Guanine. Deoxyguanosine + Orthophosphate <=> Guanine + 2-Deoxy-D-ribose 1-phosphate (R01969, EC 2.4.2.1). Catalysed by purine-nucleoside phosphorylase: PNP.
* Dihydrofolate <=> Folate. Dihydrofolate + NAD+ <=> Folate + NADH + H+ (R02235, EC 1.5.1.3). Catalysed by dihydrofolate reductase: DHFR.
* Folate <=> Tetrahydrofolate. Tetrahydrofolate + 2 NAD+ <=> Folate + 2 NADH + 2 H+ (R00937, EC 1.5.1.3). Catalysed by dihydrofolate reductase: DHFR.
* Tetrahydrofolate <=> 10-Formyltetrahydrofolate. 10-Formyltetrahydrofolate + NADP+ + H2O <=> Tetrahydrofolate + CO2 + NADPH + H+ (R00941, EC 1.5.1.6). Catalysed by formyltetrahydrofolate dehydrogenase: ALDH1L2 (116233259).
* 5,10-Methylenetetrahydrofolate <=> 5-Methyltetrahydrofolate. 5-Methyltetrahydrofolate + NADP+ <=> 5,10-Methylenetetrahydrofolate + NADPH + H+ (R01224, EC 1.5.1.53). Catalysed by methylenetetrahydrofolate reductase (NADPH): MTHFR (116242702).
* Tetrahydrofolate <=> Folinic acid. Folinic acid + L-Glutamate <=> Tetrahydrofolate + N-Formyl-L-glutamate (R03189, EC 2.1.2.5). Catalysed by glutamate formiminotransferase / formiminotetrahydrofolate cyclodeaminase: FTCD.
* Folinic acid <=> 5,10-Methenyltetrahydrofolate. ATP + Folinic acid + H+ <=> ADP + Orthophosphate + 5,10-Methenyltetrahydrofolate (R02301, EC 6.3.3.2). Catalysed by 5-formyltetrahydrofolate cyclo-ligase: MTHFS (116225377).
* 5,10-Methenyltetrahydrofolate <=> 5-Formiminotetrahydrofolate. 5-Formiminotetrahydrofolate + H+ <=> 5,10-Methenyltetrahydrofolate + Ammonia (R02302, EC 4.3.1.4). Catalysed by glutamate formiminotransferase / formiminotetrahydrofolate cyclodeaminase: FTCD.
* Tetrahydrofolate <=> 10-Formyltetrahydrofolate. L-Methionyl-tRNA + 10-Formyltetrahydrofolate <=> Tetrahydrofolate + N-Formylmethionyl-tRNA (R03940, EC 2.1.2.9). Catalysed by methionyl-tRNA formyltransferase: MTFMT (116225452).
* Tetrahydrofolate <=> 5,10-Methenyltetrahydrofolate. 5'-Phosphoribosylglycinamide + 5,10-Methenyltetrahydrofolate + H2O <=> 5'-Phosphoribosyl-N-formylglycinamide + Tetrahydrofolate (R04326, EC 2.1.2.2). Catalysed by phosphoribosylamine--glycine ligase / phosphoribosylglycinamide formyltransferase / phosphoribosylformylglycinamidine cyclo-ligase: 116241974, GART.
* Folate <=> Tetrahydrofolate. Tetrahydrofolate + 2 NADP+ <=> Folate + 2 NADPH + 2 H+ (R00940, EC 1.5.1.3). Catalysed by dihydrofolate reductase: DHFR.
* Dihydrofolate <=> Folate. Dihydrofolate + NADP+ <=> Folate + NADPH + H+ (R02236, EC 1.5.1.3). Catalysed by dihydrofolate reductase: DHFR.
* L-Methionine <=> 4-Methylthio-2-oxobutanoic acid. L-Methionine + H2O + Oxygen <=> 4-Methylthio-2-oxobutanoic acid + Ammonia + Hydrogen peroxide (R00648, EC 1.4.3.2). Catalysed by L-amino-acid oxidase: IL4I1.
* Methanethiol <=> Hydrogen sulfide. Methanethiol + Oxygen + H2O <=> Hydrogen sulfide + Formaldehyde + Hydrogen peroxide (R01851, EC 1.8.3.4). Catalysed by methanethiol oxidase: 116238440, 116238441, 116238452.
* Thiosulfate <=> Sulfite. Thiosulfate + Cyanide ion <=> Sulfite + Thiocyanate (R01931, EC 2.8.1.1). Catalysed by thiosulfate/3-mercaptopyruvate sulfurtransferase: TST, MPST.
* ADP <=> AMP. ADP + H2O <=> AMP + Orthophosphate (R00122, EC 3.6.1.5). Catalysed by apyrase: ENTPD3, ENTPD1, ENTPD8, 116234125, 116234420.
* AMP <=> Adenosine. ATP + Adenosine <=> ADP + AMP (R00185, EC 2.7.1.20). Catalysed by adenosine kinase: ADK (116235079).
* Adenosine <=> Adenine. Adenosine + Orthophosphate <=> Adenine + alpha-D-Ribose 1-phosphate (R01561, EC 2.4.2.1). Catalysed by purine-nucleoside phosphorylase: PNP; purine-nucleoside/S-methyl-5'-thioadenosine phosphorylase / adenosine deaminase: LACC1.
* AMP <=> Adenine. AMP + Diphosphate <=> Adenine + 5-Phospho-alpha-D-ribose 1-diphosphate (R00190, EC 2.4.2.7). Catalysed by adenine phosphoribosyltransferase: APRT (116243928).
* ATP <=> AMP. ATP + H2O <=> AMP + Diphosphate (R00087, EC 3.6.1.9). Catalysed by ectonucleotide pyrophosphatase/phosphodiesterase family member 1/3: ENPP3, ENPP1.
* ATP <=> 3',5'-Cyclic AMP. ATP <=> 3',5'-Cyclic AMP + Diphosphate (R00089, EC 4.6.1.1). Catalysed by adenylate cyclase 1: ADCY1; adenylate cyclase 2: ADCY2; adenylate cyclase 3: ADCY3; adenylate cyclase 5: ADCY5; adenylate cyclase 7: ADCY7; adenylate cyclase 8: ADCY8; adenylate cyclase 9: ADCY9.
* 3',5'-Cyclic AMP <=> AMP. 3',5'-Cyclic AMP + H2O <=> AMP (R00191, EC 3.1.4.17, 3.1.4.53). Catalysed by cAMP-specific phosphodiesterase 4: PDE4B (116235653), PDE4C (116235875), PDE4D (116236680); cGMP-inhibited 3',5'-cyclic phosphodiesterase B: PDE3B; dual 3',5'-cyclic-AMP and -GMP phosphodiesterase 11: PDE11A; calcium/calmodulin-dependent 3',5'-cyclic nucleotide phosphodiesterase: PDE1A, PDE1C, PDE1B; cGMP-dependent 3',5'-cyclic phosphodiesterase: PDE2A; high affinity cAMP-specific 3',5'-cyclic phosphodiesterase 7: PDE7B (116240443), PDE7A (116242221); high affinity cAMP-specific and IBMX-insensitive 3',5'-cyclic phosphodiesterase 8: PDE8A (116225339), PDE8B (116239905); cAMP and cAMP-inhibited cGMP 3',5'-cyclic phosphodiesterase 10: PDE10A; cGMP-inhibited 3',5'-cyclic phosphodiesterase A: PDE3A.
* dATP <=> dADP. dATP + Pyruvate <=> dADP + Phosphoenolpyruvate (R01138, EC 2.7.1.40). Catalysed by pyruvate kinase: PKM.
* dADP <=> dAMP. ATP + dAMP <=> ADP + dADP (R01547, EC 2.7.4.3). Catalysed by adenylate kinase: AK7, AK2, AK5, AK1, AK8, AK4; adenylate kinase: AK6; adenylate/nucleoside-diphosphate kinase: AK9.
* dAMP <=> Deoxyadenosine. dAMP + H2O <=> Deoxyadenosine + Orthophosphate (R02088, EC 3.1.3.5, 3.1.3.89). Catalysed by 5'-nucleotidase: NT5C1A, 116231320, NT5C2, NT5M, NT5C1B, 116243050; 5'-deoxynucleotidase: HDDC2; 5'-nucleotidase: NT5E.
* Deoxyadenosine <=> Deoxyinosine. Deoxyadenosine + H2O <=> Deoxyinosine + Ammonia (R02556, EC 3.5.4.4). Catalysed by adenosine deaminase: ADA; adenosine deaminase CECR1: ADA2.
* Deoxyadenosine <=> Adenine. Deoxyadenosine + Orthophosphate <=> Adenine + 2-Deoxy-D-ribose 1-phosphate (R02557, EC 2.4.2.1). Catalysed by purine-nucleoside phosphorylase: PNP.
* dAMP <=> Deoxyadenosine. ATP + Deoxyadenosine <=> ADP + dAMP (R02089, EC 2.7.1.76). Catalysed by deoxycitidine/deoxyadenosine/deoxyguanosine kinase: DCK, 116232174.
* Sulfite <=> Sulfate. Sulfite + Oxygen + H2O <=> Sulfate + Hydrogen peroxide (R00533, EC 1.8.3.1). Catalysed by sulfite oxidase: SUOX (116239282).
* Hydrogen sulfide <=> S-Sulfanylglutathione. Hydrogen sulfide + Glutathione + Quinone <=> S-Sulfanylglutathione + Hydroquinone (R11929, EC 1.8.5.8). Catalysed by eukaryotic sulfide quinone oxidoreductase: SQOR (116225329).
* Cob(I)yrinate a,c diamide <=> Adenosyl cobyrinate a,c diamide. Cob(I)yrinate a,c diamide + ATP <=> Adenosyl cobyrinate a,c diamide + Triphosphate (R05220, EC 2.5.1.17). Catalysed by cob(I)alamin adenosyltransferase: MMAB.
* 1-(5'-Phosphoribosyl)-5-amino-4-imidazolecarboxamide <=> 5-Amino-4-imidazolecarboxyamide. 1-(5'-Phosphoribosyl)-5-amino-4-imidazolecarboxamide + Diphosphate <=> 5-Amino-4-imidazolecarboxyamide + 5-Phospho-alpha-D-ribose 1-diphosphate (R04378, EC 2.4.2.7). Catalysed by adenine phosphoribosyltransferase: APRT.
* Hypoxanthine <=> Deoxyinosine. Deoxyinosine + Orthophosphate <=> Hypoxanthine + 2-Deoxy-D-ribose 1-phosphate (R02748, EC 2.4.2.1). Catalysed by purine-nucleoside phosphorylase: PNP.
* IMP <=> Hypoxanthine. IMP + Diphosphate <=> Hypoxanthine + 5-Phospho-alpha-D-ribose 1-diphosphate (R01132, EC 2.4.2.8). Catalysed by hypoxanthine phosphoribosyltransferase: HPRT1, 116243664.
* IMP <=> GMP. IMP + Ammonia + NADP+ <=> GMP + NADPH + H+ (R01134, EC 1.7.1.7). Catalysed by GMP reductase: GMPR (116226475).
* Dimethylallyl diphosphate <=> tRNA containing 6-isopentenyladenosine. Dimethylallyl diphosphate + tRNA adenine <=> Diphosphate + tRNA containing 6-isopentenyladenosine (R01122, EC 2.5.1.75). Catalysed by tRNA dimethylallyltransferase: TRIT1 (116229940).
* 3-Methyl-2-oxobutanoic acid <=> [Dihydrolipoyllysine-residue (2-methylpropanoyl)transferase] S-(2-methylpropanoyl)dihydrolipoyllysine. 3-Methyl-2-oxobutanoic acid + Enzyme N6-(lipoyl)lysine <=> [Dihydrolipoyllysine-residue (2-methylpropanoyl)transferase] S-(2-methylpropanoyl)dihydrolipoyllysine + CO2 (R01701, EC 1.2.4.4). Catalysed by 2-oxoisovalerate dehydrogenase E1 component subunit beta: BCKDHB.
* 2-Oxobutanoate <=> 2-(alpha-Hydroxypropyl)thiamine diphosphate. 2-Oxobutanoate + Thiamin diphosphate <=> 2-(alpha-Hydroxypropyl)thiamine diphosphate + CO2 (R10996, EC 1.2.4.4). Catalysed by 2-oxoisovalerate dehydrogenase E1 component subunit beta: BCKDHB.
* 2-(alpha-Hydroxypropyl)thiamine diphosphate <=> Enzyme N6-(S-propyldihydrolipoyl)lysine. 2-(alpha-Hydroxypropyl)thiamine diphosphate + Enzyme N6-(lipoyl)lysine <=> Enzyme N6-(S-propyldihydrolipoyl)lysine + Thiamin diphosphate (R10997, EC 1.2.4.4). Catalysed by 2-oxoisovalerate dehydrogenase E1 component subunit beta: BCKDHB.
* (S)-3-Methyl-2-oxopentanoic acid <=> [Dihydrolipoyllysine-residue (2-methylpropanoyl)transferase] S-(2-methylbutanoyl)dihydrolipoyllysine. (S)-3-Methyl-2-oxopentanoic acid + Enzyme N6-(lipoyl)lysine <=> [Dihydrolipoyllysine-residue (2-methylpropanoyl)transferase] S-(2-methylbutanoyl)dihydrolipoyllysine + CO2 (R04225, EC 1.2.4.4). Catalysed by 2-oxoisovalerate dehydrogenase E1 component subunit beta: BCKDHB.
* (S)-2-Methylbutanoyl-CoA <=> [Dihydrolipoyllysine-residue (2-methylpropanoyl)transferase] S-(2-methylbutanoyl)dihydrolipoyllysine. (S)-2-Methylbutanoyl-CoA + Enzyme N6-(dihydrolipoyl)lysine <=> CoA + [Dihydrolipoyllysine-residue (2-methylpropanoyl)transferase] S-(2-methylbutanoyl)dihydrolipoyllysine (R03174, EC 2.3.1.168). Catalysed by 2-oxoisovalerate dehydrogenase E2 component (dihydrolipoyl transacylase): DBT.
* D-Fructose <=> D-Fructose 6-phosphate. ATP + D-Fructose <=> ADP + D-Fructose 6-phosphate (R00760, EC 2.7.1.1). Catalysed by hexokinase: HK2, HK3, 116235018, HK1.
* D-Fructose <=> D-Fructose 1-phosphate. ATP + D-Fructose <=> ADP + D-Fructose 1-phosphate (R00866, EC 2.7.1.3). Catalysed by ketohexokinase: KHK (116230626).
* D-Fructose 1-phosphate <=> Glycerone phosphate. D-Fructose 1-phosphate <=> Glycerone phosphate + D-Glyceraldehyde (R02568, EC 4.1.2.13). Catalysed by fructose-bisphosphate aldolase, class I: ALDOC, ALDOB, 116241140.
* alpha-D-Glucose <=> beta-D-Glucose (R01602, EC 5.1.3.3). Catalysed by aldose 1-epimerase: GALM.
* beta-D-Glucose <=> beta-D-Glucose 6-phosphate. ATP + beta-D-Glucose <=> ADP + beta-D-Glucose 6-phosphate (R01600, EC 2.7.1.1, 2.7.1.2). Catalysed by hexokinase: HK2, HK3, 116235018, HK1; glucokinase: GCK.
* beta-D-Glucose <=> beta-D-Glucose 6-phosphate. beta-D-Glucose + ADP <=> beta-D-Glucose 6-phosphate + AMP (R09086, EC 2.7.1.147). Catalysed by ADP-dependent glucokinase: ADPGK.
* alpha-D-Glucose <=> Dextrin. Dextrin + H2O <=> D-Glucose + Dextrin (R01791, EC 3.2.1.3). Catalysed by maltase-glucoamylase: SI (116235502).
* alpha-D-Glucose 6-phosphate <=> alpha-D-Glucose. alpha-D-Glucose 6-phosphate + H2O <=> alpha-D-Glucose + Orthophosphate (R01788, EC 3.1.3.9). Catalysed by glucose-6-phosphatase: G6PC2 (116232890), G6PC1 (116233583), G6PC3 (116233763).
* (Man)1 (Ser/Thr)1 <=> (GlcNAc)1 (Man)1 (Ser/Thr)1. UDP-N-acetyl-D-glucosamine + G13027 <=> UDP + G13026 (R07619, EC 2.4.1.-). Catalysed by beta-1,2-N-acetylglucosaminyltransferase: POMGNT1 (116234260).
* (GlcNAc)1 (Man)1 (Ser/Thr)1 <=> (GlcNAc)2 (Man)1 (Ser/Thr)1. UDP-N-acetyl-D-glucosamine + G13026 <=> UDP + G13028 (R07621, EC 2.4.1.-). Catalysed by mannosyl alpha-1,6-glycoprotein beta-1,6-N-acetyl-glucosaminyltransferase, isozyme B: MGAT5B.
* CTP <=> CMP. CTP + H2O <=> CMP + Diphosphate (R00515, EC 3.6.1.9, 3.6.1.-). Catalysed by ectonucleotide pyrophosphatase/phosphodiesterase family member 1/3: ENPP3, ENPP1; putative bifunctional nucleoside triphosphate pyrophosphatase / methyltransferase: ASMTL (116230786).
* CMP <=> Cytidine. CMP + H2O <=> Cytidine + Orthophosphate (R00511, EC 3.1.3.5, 3.1.3.91). Catalysed by 5'-nucleotidase: NT5C1A, 116231320, NT5C2, NT5M, NT5C1B, 116243050; 5'-nucleotidase: NT5E; 7-methylguanosine nucleotidase: NT5C3B (116233557), NT5C3A (116238601).
* Cytidine <=> Uridine. Cytidine + H2O <=> Uridine + Ammonia (R01878, EC 3.5.4.5). Catalysed by cytidine deaminase: CDA (116242607).
* Malonate <=> Malonyl-CoA. ATP + Malonate + CoA <=> AMP + Diphosphate + Malonyl-CoA (R12300, EC 6.2.1.76, 6.2.1.-). Catalysed by malonyl-CoA/methylmalonyl-CoA synthetase: ACSF3.
* Uracil <=> Pseudouridine 5'-phosphate. Uracil + D-Ribose 5-phosphate <=> Pseudouridine 5'-phosphate + H2O (R01055, EC 4.2.1.70). Catalysed by pseudouridylate synthase / pseudouridine kinase: 116226810.
* CMP <=> Cytidine. ATP + Cytidine <=> ADP + CMP (R00513, EC 2.7.1.48). Catalysed by uridine kinase: UCKL1 (116226602), UCK2 (116230465), 116230663, UCK1 (116234266).
* CMP <=> Cytidine. UTP + Cytidine <=> UDP + CMP (R00516). Catalysed by uridine kinase: UCKL1, UCK2, 116230663, UCK1.
* CMP <=> Cytidine. GTP + Cytidine <=> GDP + CMP (R00517, EC 2.7.1.48). Catalysed by uridine kinase: UCKL1, UCK2, 116230663, UCK1.
* CMP <=> Cytidine. dATP + Cytidine <=> dADP + CMP (R01548). Catalysed by uridine kinase: UCKL1, UCK2, 116230663, UCK1.
* CMP <=> Cytidine. dGTP + Cytidine <=> dGDP + CMP (R02091). Catalysed by uridine kinase: UCKL1, UCK2, 116230663, UCK1.
* CMP <=> Cytidine. dCTP + Cytidine <=> dCDP + CMP (R02371). Catalysed by uridine kinase: UCKL1, UCK2, 116230663, UCK1.
